One subsystem of Lactobacillus aviarius strain UMNLAv10 (Tjmoutinho/Lactobacillus), a genome-scale metabolic model of Ligilactobacillus aviarius: 4 reactions and 2 genes.
The model file names no subsystems; reactions are grouped by the subsystem or pathway that their identifiers have in BiGG, VMH, KEGG or MetaCyc, so a group may be only a fragment of its pathway.

1. L-cysteinylglycine dipeptidase, EC 3.4.11.1, 3.4.11.2, 3.4.11.23
   H2O + Cys-Gly ⇌ Glycine + L-Cysteine  (cytosol)
   Genes: 1606__SBML_DOT:SBML_DOT__peg_._936

2. Thiosulfate:thiol sulfurtransferase, EC 2.8.1.3
   2 GSH + H2S2O3 ⇌ H+ + Sulfite + Oxidized glutathione + H2S  (cytosol)
   Genes: 1606__SBML_DOT:SBML_DOT__peg_._1124

3. glutathione:NADP+ oxidoreductase, EC 1.6.4.2, 1.8.1.7
   NADPH + H+ + Oxidized glutathione → NADP + 2 GSH  (cytosol)

4. glutathione gamma-glutamylaminopeptidase, EC 2.3.2.2, 3.4.19.13
   H2O + GSH → L-Glutamate + Cys-Gly  (cytosol)

Subsystem: Glutathione metabolism